Nucleotide salvage pathway in Peptoniphilus timonensis JC401
Subsystem of Bacillus timonensis JC401 (AlGepe/BioDataAnalysis), a genome-scale metabolic model of Peptoniphilus timonensis JC401. It holds 4 reactions and 5 genes.

- Adenine + 5-Phospho-alpha-D-ribose 1-diphosphate → AMP + Diphosphate in the cytosol. adenine phosphoribosyltransferase (EC 2.4.2.7), encoded by g.23344.CDS.974 or g.23344.CDS.3283.
- 5-Phospho-alpha-D-ribose 1-diphosphate + Guanine → Diphosphate + GMP in the cytosol. guanine phosphoribosyltransferase (EC 2.4.2.8), encoded by g.23344.CDS.4518.
- Hypoxanthine + 5-Phospho-alpha-D-ribose 1-diphosphate → Diphosphate + IMP in the cytosol. hypoxanthine phosphoribosyltransferase (Hypoxanthine) (EC 2.4.2.8), encoded by g.23344.CDS.4518.
- 5-Phospho-alpha-D-ribose 1-diphosphate + uracil → Diphosphate + UMP in the cytosol. uracil phosphoribosyltransferase (EC 2.4.2.9), encoded by (g.23344.CDS.2612 or g.23344.CDS.171) and g.23344.CDS.171.

Genes: g.23344.CDS.974, g.23344.CDS.3283, g.23344.CDS.4518, g.23344.CDS.2612, g.23344.CDS.171